One subsystem of Lreu_ca_standardlized (Lactobacillus_reuteri_MM41A_GEM), a genome-scale metabolic model of Limosilactobacillus reuteri: 3 reactions and 5 genes.
The model file names no subsystems; reactions are grouped by the subsystem or pathway that their identifiers have in BiGG, VMH, KEGG or MetaCyc, so a group may be only a fragment of its pathway.

1. Methylglyoxal synthase, EC 4.2.3.3
   Dihydroxyacetone phosphate => Methylglyoxal + Phosphate  (cytosol)
   Genes: unknown gene

2. Aldose reductase (methylglyoxal), EC 1.1.1, 1.1.1.-
   H+ + Methylglyoxal + Nicotinamide adenine dinucleotide phosphate - reduced => Acetol + Nicotinamide adenine dinucleotide phosphate  (cytosol)
   Genes: G_MBLCLPDI_00187 or G_MBLCLPDI_00534 or G_MBLCLPDI_01445 or G_MBLCLPDI_02063

3. D-Lactaldehyde:NAD+ 1-oxidoreductase, EC 1.1.1.78, 1.1.1.79
   H+ + Methylglyoxal + Nicotinamide adenine dinucleotide - reduced => D-Lactaldehyde + Nicotinamide adenine dinucleotide  (cytosol)
   Genes: G_MBLCLPDI_02000

Genes: G_MBLCLPDI_00187, G_MBLCLPDI_00534, G_MBLCLPDI_01445, G_MBLCLPDI_02063, G_MBLCLPDI_02000

Subsystem: Methylglyoxal Metabolism